GCF_022693545.1 (pascalaldo/bigg_models_data): Cysteine Metabolism
Organism: an organism or community that the file does not name
7 reactions and 17 genes.
The model file names no subsystems; reactions are grouped by the subsystem or pathway that their identifiers have in BiGG, VMH, KEGG or MetaCyc, so a group may be only a fragment of its pathway.

1. Alanyl aminopeptidase (cys-gly) (AMPTASECG), EC 3.4.11.1, 3.4.11.2, 3.4.11.23, 3.4.13.-, 3.4.13.18
   Cys Gly + H2O → L-Cysteine + Glycine  (cytosol)
   Genes: CLOINNGCF_022693545_06425 or CLOINNGCF_022693545_09280 or CLOINNGCF_022693545_09410 or (CLOINNGCF_022693545_09860 and CLOINNGCF_022693545_11165)
   Rhea 28783, 28784; KEGG R00899; MetaNetX MNXR95828

2. Cysteine Desulfhydrase (CYSDS), EC 4.4.1.1, 4.4.1.28, 4.4.1.8
   L-Cysteine + H2O → Hydrogen sulfide + Ammonium + Pyruvate  (cytosol)
   Genes: CLOINNGCF_022693545_09275 or CLOINNGCF_022693545_10025 or CLOINNGCF_022693545_19010 or CLOINNGCF_022693545_19815
   Rhea 24931, 24932; KEGG R00782; MetaNetX MNXR96994

3. Cysteine synthase (CYSS), EC 2.5.1.47, 2.5.1.65
   O-Acetyl-L-serine + Hydrogen sulfide → Acetate + L-Cysteine + H+  (cytosol)
   Genes: CLOINNGCF_022693545_12905 or CLOINNGCF_022693545_18010 or CLOINNGCF_022693545_18210
   Rhea 14829, 14830; KEGG R00897; MetaNetX MNXR97007

4. Cysteine desulfurase (CYSDSF)
   L-Cysteine ⇌ L-Alanine + Sulfur  (cytosol)
   Genes: CLOINNGCF_022693545_06425
   MetaNetX MNXR138195

5. Phosphoadenylyl-sulfate reductase (thioredoxin) (PAPSR), EC 1.8.4.8
   3'-Phosphoadenylyl sulfate + Reduced thioredoxin → 2 H+ + Adenosine 3',5'-bisphosphate + Sulfite + Oxidized thioredoxin  (cytosol)
   Genes: CLOINNGCF_022693545_02825 or CLOINNGCF_022693545_04665 or CLOINNGCF_022693545_06140 or CLOINNGCF_022693545_20030
   KEGG R02021; MetaNetX MNXR102376

6. Serine O-acetyltransferase (SERAT), EC 2.3.1.30
   Acetyl-CoA + L-Serine ⇌ O-Acetyl-L-serine + Coenzyme A  (cytosol)
   Genes: CLOINNGCF_022693545_18015
   Rhea 24560, 24561; KEGG R00586; MetaNetX MNXR104275

7. Cysteine synthase  Thiosulfate (AHSERL4), EC 2.5.1.47, 2.5.1.49, 4.2.99.8
   O-Acetyl-L-serine + Reduced thioredoxin + Thiosulfate → Acetate + L-Cysteine + H+ + Sulfite + Oxidized thioredoxin  (cytosol)
   KEGG R04859; MetaNetX MNXR95636